SRR9205558.asm1 (Gibbons-Lab/2021_microbiome_course_data): Anaplerotic Reactions
Organism: an organism or community that the file does not name
5 reactions and 5 genes.
The model file names no subsystems; reactions are grouped by the subsystem or pathway that their identifiers have in BiGG, VMH, KEGG or MetaCyc, so a group may be only a fragment of its pathway.

reaction | equation | compartment | EC | gene rule | PMID
Malic enzyme (NAD) | L-Malate + Nicotinamide adenine dinucleotide → CO2 + Nicotinamide adenine dinucleotide - reduced + Pyruvate | cytosol | 1.1.1.38, 1.1.1.39 | k141_67_52 | -
Malic enzyme (NADP) | L-Malate + Nicotinamide adenine dinucleotide phosphate → CO2 + Nicotinamide adenine dinucleotide phosphate - reduced + Pyruvate | cytosol | 1.1.1.40 | k141_67_52 | -
Inorganic diphosphatase | H2O + Diphosphate → H+ + 2 Phosphate | cytosol | 3.6.1.1 | k141_115_140 or k141_116_75 or k141_118_102 | -
Inorganic triphosphatase | H2O + Inorganic triphosphate → H+ + Phosphate + Diphosphate | cytosol | 3.6.1.25 | k141_115_140 | -
Phosphoenolpyruvate carboxykinase | ATP + Oxaloacetate → ADP + CO2 + Phosphoenolpyruvate | cytosol | 4.1.1.49 | k141_27_50 | -